2702.178 (emmamglass/Gardnerella_Pangenome): Inositol phosphate metabolism
Organism: Gardnerella vaginalis
3 reactions and 1 gene.
The model file names no subsystems; reactions are grouped by the subsystem or pathway that their identifiers have in BiGG, VMH, KEGG or MetaCyc, so a group may be only a fragment of its pathway.
Identifiers like gvg:HMPREF0421_20796 are KEGG genes, often of other species, which seem to stand in for this genome's matching genes.

1. 1D-myo-Inositol 1-phosphate phosphohydrolase (rxn30897_c), EC 3.1.3.25
   Inositol 1-phosphate + H2O -> L-Inositol + Phosphate  (cytosol)
   Genes: gvg:HMPREF0421_20796

2. CDPdiacylglycerol:myo-inositol 3-phosphatidyltransferase (rxn06046_c), EC 2.7.8.11
   L-Inositol + CDP-diacylglycerol <-> 1-Phosphatidyl-myo-inositol + CMP + H+  (cytosol)

3. 1D-myo-Inositol 4-phosphate phosphohydrolase (rxn28169_c), EC 3.1.3.25
   Inositol 4-phosphate + H2O -> Phosphate + L-Inositol  (cytosol)
   Genes: gvg:HMPREF0421_20796